Lipoic acid metabolism in Pseudomonas fluorescens F113
Subsystem of Path2Models BMID000000141042, a genome-scale metabolic model of Pseudomonas fluorescens F113. It holds 5 reactions and 3 genes.
The model assigns no subsystems; reactions are grouped by the KEGG pathway of their KEGG reaction, so a group may be only a fragment of its pathway. Arrows are two-way because the pipeline did not curate directions.

reaction | equation | compartment | EC | gene rule | PMID
protein N6-(octanoyl)lysine:sulfur sulfurtransferase | 2 5'-deoxyadenosine + 2 L-methionine zwitterion + a [lipoyl-carrier protein] N6-lipoyl-L-lysine <-> 2 S-adenosyl-L-methionine + Protein N6-(octanoyl)lysine + 2 a sulfur acceptor | intracellular | 2.8.1.8 | PSF113_5151 | -
octanoyl-[acp]:protein N6-octanoyltransferase | apoprotein + octanoyl-[acyl-carrier protein] <-> Protein N6-(octanoyl)lysine + holo-[acyl-carrier protein] | intracellular | 2.3.1.181 | PSF113_5152 | -
lipoyl-[acp]:protein N6-lipoyltransferase | holo-[acyl-carrier protein] + a [lipoyl-carrier protein] N6-lipoyl-L-lysine <-> Lipoyl-[acp] + apoprotein | intracellular | 2.3.1.181 | PSF113_5152 | -
octanoyl-[acp]:sulfur sulfurtransferase | 2 5'-deoxyadenosine + 2 L-methionine zwitterion + Lipoyl-[acp] <-> 2 S-adenosyl-L-methionine + 2 a sulfur acceptor + octanoyl-[acyl-carrier protein] | intracellular | 2.8.1.8 | PSF113_5151 | -
ATP:lipoate adenylyltransferase | H(+) + lipoate + ATP <-> diphosphate(3-) + lipoyl-AMP(1-) | intracellular | 2.7.7.63 | MetaCyc_GJXA_5370_MONOMER | -